Transport, Inner Membrane in an organism or community that the file does not name (part 1 of 2)
Subsystem of 147 (SBRG/bigg_models), a genome-scale metabolic model of an organism or community that the file does not name. It holds 330 reactions and 234 genes.

- 1,2-Diacyl-sn-glycerol (didodecanoyl, n-C12:0) [periplasm] → 1,2-Diacyl-sn-glycerol (didodecanoyl, n-C12:0) [cytosol]. 1,2 diacylglycerol transport via flipping (periplasm to cytoplasm, n-C12:0), no gene assigned.
- 1,2-Diacyl-sn-glycerol (ditetradecanoyl, n-C14:0) [periplasm] → 1,2-Diacyl-sn-glycerol (ditetradecanoyl, n-C14:0) [cytosol]. 1,2 diacylglycerol transport via flipping (periplasm to cytoplasm, n-C14:0), no gene assigned.
- 1,2-Diacyl-sn-glycerol (ditetradec-7-enoyl, n-C14:1) [periplasm] → 1,2-Diacyl-sn-glycerol (ditetradec-7-enoyl, n-C14:1) [cytosol]. 1,2 diacylglycerol transport via flipping (periplasm to cytoplasm, n-C14:1), no gene assigned.
- 1,2-Diacyl-sn-glycerol (dihexadecanoyl, n-C16:0) [periplasm] → 1,2-Diacyl-sn-glycerol (dihexadecanoyl, n-C16:0) [cytosol]. 1,2 diacylglycerol transport via flipping (periplasm to cytoplasm, n-C16:0), no gene assigned.
- 1,2-Diacyl-sn-glycerol (dihexadec-9-enoyl, n-C16:1) [periplasm] → 1,2-Diacyl-sn-glycerol (dihexadec-9-enoyl, n-C16:1) [cytosol]. 1,2 diacylglycerol transport via flipping (periplasm to cytoplasm, n-C16:1), no gene assigned.
- 1,2-Diacyl-sn-glycerol (dioctadecanoyl, n-C18:0) [periplasm] → 1,2-Diacyl-sn-glycerol (dioctadecanoyl, n-C18:0) [cytosol]. 1,2 diacylglycerol transport via flipping (periplasm to cytoplasm, n-C18:0), no gene assigned.
- 1,2-Diacyl-sn-glycerol (dioctadec-11-enoyl, n-C18:1) [periplasm] → 1,2-Diacyl-sn-glycerol (dioctadec-11-enoyl, n-C18:1) [cytosol]. 1,2 diacylglycerol transport via flipping (periplasm to cytoplasm, n-C18:1), no gene assigned.
- (R)-Propane-1,2-diol [periplasm] ⇌ (R)-Propane-1,2-diol [cytosol]. (R)-Propane-1,2-diol facilitated transport (periplasm), no gene assigned.
- (S)-Propane-1,2-diol [periplasm] ⇌ (S)-Propane-1,2-diol [cytosol]. (S)-Propane-1,2-diol facilitated transport (periplasm), no gene assigned.
- H2O [cytosol] + 1,4-alpha-D-glucan [periplasm] + ATP [cytosol] → ADP [cytosol] + Phosphate [cytosol] + 1,4-alpha-D-glucan [cytosol] + H+ [cytosol]. 1,4-alpha-D-glucan transport via ABC system (periplasm), encoded by ECSF_3891 and ECSF_3890 and ECSF_3889 and ECSF_3892.
- H+ [periplasm] + 2,3-diaminopropionate [periplasm] → 2,3-diaminopropionate [cytosol] + H+ [cytosol]. 2,3-diaminopropionate transport in via proton symport, no gene assigned.
- 2-dodecanoyl-sn-glycerol 3-phosphate [periplasm] → 2-dodecanoyl-sn-glycerol 3-phosphate [cytosol]. 2-Acyl-sn-glycero-3-phosphatidate (n-C12:0) transporter via facilitated diffusion (periplasm), encoded by ECSF_2650.
- 2-tetradecanoyl-sn-glycerol 3-phosphate [periplasm] → 2-tetradecanoyl-sn-glycerol 3-phosphate [cytosol]. 2-Acyl-sn-glycero-3-phosphatidate (n-C14:0) transporter via facilitated diffusion (periplasm), encoded by ECSF_2650.
- 2-tetradec-7-enoyl-sn-glycerol 3-phosphate [periplasm] → 2-tetradec-7-enoyl-sn-glycerol 3-phosphate [cytosol]. 2-Acyl-sn-glycero-3-phosphatidate (n-C14:1) transporter via facilitated diffusion (periplasm), encoded by ECSF_2650.
- 2-hexadecanoyl-sn-glycerol 3-phosphate [periplasm] → 2-hexadecanoyl-sn-glycerol 3-phosphate [cytosol]. 2-Acyl-sn-glycero-3-phosphatidate (n-C16:0) transporter via facilitated diffusion (periplasm), encoded by ECSF_2650.
- 2-hexadec-9-enoyl-sn-glycerol 3-phosphate [periplasm] → 2-hexadec-9-enoyl-sn-glycerol 3-phosphate [cytosol]. 2-Acyl-sn-glycero-3-phosphatidate (n-C16:1) transporter via facilitated diffusion (periplasm), encoded by ECSF_2650.
- 2-octadecanoyl-sn-glycerol 3-phosphate [periplasm] → 2-octadecanoyl-sn-glycerol 3-phosphate [cytosol]. 2-Acyl-sn-glycero-3-phosphatidate (n-C18:0) transporter via facilitated diffusion (periplasm), encoded by ECSF_2650.
- 2-octadec-11-enoyl-sn-glycerol 3-phosphate [periplasm] → 2-octadec-11-enoyl-sn-glycerol 3-phosphate [cytosol]. 2-Acyl-sn-glycero-3-phosphatidate (n-C18:1) transporter via facilitated diffusion (periplasm), encoded by ECSF_2650.
- 2-Acyl-sn-glycero-3-phosphoethanolamine (n-C12:0) [periplasm] → 2-Acyl-sn-glycero-3-phosphoethanolamine (n-C12:0) [cytosol]. 2-Acyl-sn-glycero-3-phosphoethanolamine (n-C12:0) transporter via facilitated diffusion (periplasm), encoded by ECSF_2650.
- 2-Acyl-sn-glycero-3-phosphoethanolamine (n-C14:0) [periplasm] → 2-Acyl-sn-glycero-3-phosphoethanolamine (n-C14:0) [cytosol]. 2-Acyl-sn-glycero-3-phosphoethanolamine (n-C14:0) transporter via facilitated diffusion (periplasm), encoded by ECSF_2650.
- 2-Acyl-sn-glycero-3-phosphoethanolamine (n-C14:1) [periplasm] → 2-Acyl-sn-glycero-3-phosphoethanolamine (n-C14:1) [cytosol]. 2-Acyl-sn-glycero-3-phosphoethanolamine (n-C14:1) transporter via facilitated diffusion (periplasm), encoded by ECSF_2650.
- 2-Acyl-sn-glycero-3-phosphoethanolamine (n-C16:0) [periplasm] → 2-Acyl-sn-glycero-3-phosphoethanolamine (n-C16:0) [cytosol]. 2-Acyl-sn-glycero-3-phosphoethanolamine (n-C16:0) transporter via facilitated diffusion (periplasm), encoded by ECSF_2650.
- 2-Acyl-sn-glycero-3-phosphoethanolamine (n-C16:1) [periplasm] → 2-Acyl-sn-glycero-3-phosphoethanolamine (n-C16:1) [cytosol]. 2-Acyl-sn-glycero-3-phosphoethanolamine (n-C16:1) transporter via facilitated diffusion (periplasm), encoded by ECSF_2650.
- 2-Acyl-sn-glycero-3-phosphoethanolamine (n-C18:0) [periplasm] → 2-Acyl-sn-glycero-3-phosphoethanolamine (n-C18:0) [cytosol]. 2-Acyl-sn-glycero-3-phosphoethanolamine (n-C18:0) transporter via facilitated diffusion (periplasm), encoded by ECSF_2650.
- 2-Acyl-sn-glycero-3-phosphoethanolamine (n-C18:1) [periplasm] → 2-Acyl-sn-glycero-3-phosphoethanolamine (n-C18:1) [cytosol]. 2-Acyl-sn-glycero-3-phosphoethanolamine (n-C18:1) transporter via facilitated diffusion (periplasm), encoded by ECSF_2650.
- 2-Acyl-sn-glycero-3-phosphoglycerol (n-C12:0) [periplasm] → 2-Acyl-sn-glycero-3-phosphoglycerol (n-C12:0) [cytosol]. 2-Acyl-sn-glycero-3-phosphoglycerol (n-C12:0) transporter via facilitated diffusion (periplasm), encoded by ECSF_2650.
- 2-Acyl-sn-glycero-3-phosphoglycerol (n-C14:0) [periplasm] → 2-Acyl-sn-glycero-3-phosphoglycerol (n-C14:0) [cytosol]. 2-Acyl-sn-glycero-3-phosphoglycerol (n-C14:0) transporter via facilitated diffusion (periplasm), encoded by ECSF_2650.
- 2-Acyl-sn-glycero-3-phosphoglycerol (n-C14:1) [periplasm] → 2-Acyl-sn-glycero-3-phosphoglycerol (n-C14:1) [cytosol]. 2-Acyl-sn-glycero-3-phosphoglycerol (n-C14:1) transporter via facilitated diffusion (periplasm), encoded by ECSF_2650.
- 2-Acyl-sn-glycero-3-phosphoglycerol (n-C16:0) [periplasm] → 2-Acyl-sn-glycero-3-phosphoglycerol (n-C16:0) [cytosol]. 2-Acyl-sn-glycero-3-phosphoglycerol (n-C16:0) transporter via facilitated diffusion (periplasm), encoded by ECSF_2650.
- 2-Acyl-sn-glycero-3-phosphoglycerol (n-C16:1) [periplasm] → 2-Acyl-sn-glycero-3-phosphoglycerol (n-C16:1) [cytosol]. 2-Acyl-sn-glycero-3-phosphoglycerol (n-C16:1) transporter via facilitated diffusion (periplasm), encoded by ECSF_2650.
- 2-Acyl-sn-glycero-3-phosphoglycerol (n-C18:0) [periplasm] → 2-Acyl-sn-glycero-3-phosphoglycerol (n-C18:0) [cytosol]. 2-Acyl-sn-glycero-3-phosphoglycerol (n-C18:0) transporter via facilitated diffusion (periplasm), encoded by ECSF_2650.
- 2-Acyl-sn-glycero-3-phosphoglycerol (n-C18:1) [periplasm] → 2-Acyl-sn-glycero-3-phosphoglycerol (n-C18:1) [cytosol]. 2-Acyl-sn-glycero-3-phosphoglycerol (n-C18:1) transporter via facilitated diffusion (periplasm), encoded by ECSF_2650.
- H+ [cytosol] + 3-Hydroxypropanoate [cytosol] → 3-Hydroxypropanoate [periplasm] + H+ [periplasm]. 3-hydroxypropionate transport via proton symport (periplasm), no gene assigned.
- H+ [periplasm] + 5-Dehydro-D-gluconate [periplasm] ⇌ 5-Dehydro-D-gluconate [cytosol] + H+ [cytosol]. 5-Dehydro-D-gluconate transport via proton symport, reversible (periplasm), encoded by ECSF_4153.
- 5-Methylthio-D-ribose [cytosol] + H+ [cytosol] → 5-Methylthio-D-ribose [periplasm] + H+ [periplasm]. 5-Methylthio-D-ribose transport via proton symport (periplasm), no gene assigned.
- Acetoacetate [periplasm] + H+ [periplasm] ⇌ Acetoacetate [cytosol] + H+ [cytosol]. Acetoacetate transport via proton symport  (periplasm), encoded by ECSF_2105.
- Acetaldehyde [periplasm] ⇌ Acetaldehyde [cytosol]. Acetaldehyde reversible transport (periplasm), spontaneous (no gene).
- N-Acetyl-D-glucosamine [periplasm] + Phosphoenolpyruvate [cytosol] → Pyruvate [cytosol] + N-Acetyl-D-glucosamine 6-phosphate [cytosol]. N-Acetyl-D-glucosamine transport via PEP:Pyr PTS  (periplasm), encoded by (ECSF_2281 and ECSF_1000 and ECSF_2279 and ECSF_2280) or (ECSF_0608 and ECSF_2279 and ECSF_2280).
- Pyruvate [periplasm] + H+ [periplasm] ⇌ Pyruvate [cytosol] + H+ [cytosol]. Pyruvate reversible transport via proton symport (periplasm), no gene assigned.
- N-Acetyl-D-mannosamine [periplasm] + Phosphoenolpyruvate [cytosol] → Pyruvate [cytosol] + N-Acetyl-D-mannosamine 6-phosphate [cytosol]. N-acetyl-D-mannosamine transport via PTS  (periplasm), encoded by ECSF_1673 and ECSF_1674 and ECSF_1675 and ECSF_2279 and ECSF_2280.
- Phosphoenolpyruvate [cytosol] + N-Acetylmuramate [periplasm] → N-acetylmuramate 6-phosphate [cytosol] + Pyruvate [cytosol]. N-acetylmuramate transport via PEP:Pyr PTS (periplasm), encoded by ECSF_2281 and ECSF_2291 and ECSF_2279 and ECSF_2280.
- N-Acetylneuraminate [periplasm] + H+ [periplasm] → N-Acetylneuraminate [cytosol] + H+ [cytosol]. N-acetylneuraminate proton symport (periplasm), encoded by ECSF_3049.
- O-Acetyl-L-serine [cytosol] → O-Acetyl-L-serine [periplasm]. O-Acetyl-L-serine export via facilitated transport, encoded by ECSF_2417 or ECSF_1430.
- H+ [periplasm] + Acetate [periplasm] ⇌ Acetate [cytosol] + H+ [cytosol]. Acetate reversible transport via proton symport (periplasm), no gene assigned.
- Sodium [periplasm] + Acetate [periplasm] → Sodium [cytosol] + Acetate [cytosol]. Na+/Acetate symport (periplasm), encoded by ECSF_3940.
- H+ [periplasm] + Adenine [periplasm] ⇌ Adenine [cytosol] + H+ [cytosol]. Adenine transport via proton symport (reversible) (periplasm), encoded by ECSF_3490 or ECSF_3511.
- H+ [periplasm] + Adenosine [periplasm] → H+ [cytosol] + Adenosine [cytosol]. Adenosine transport in via proton symport (periplasm), encoded by ECSF_2766 or ECSF_2262.
- Adenosine [periplasm] + H+ [periplasm] ⇌ Adenosine [cytosol] + H+ [cytosol]. ADNt2rpp, encoded by ECSF_2269.
- H2O [cytosol] + ATP [cytosol] + Adenosylcobalamin [periplasm] → Adenosylcobalamin [cytosol] + Phosphate [cytosol] + ADP [cytosol] + H+ [cytosol]. Adenosylcobalamin transport via ABC system (periplasm), encoded by ECSF_1572 and ECSF_1570 and ECSF_0175.
- H+ [periplasm] + 2-Oxoglutarate [periplasm] ⇌ 2-Oxoglutarate [cytosol] + H+ [cytosol]. 2-oxoglutarate reversible transport via symport (periplasm), encoded by ECSF_2429.
- H2O [cytosol] + ATP [cytosol] + D-Alanyl-D-alanine [periplasm] → D-Alanyl-D-alanine [cytosol] + Phosphate [cytosol] + ADP [cytosol] + H+ [cytosol]. D-alanyl-D-alanine (DalaDala) transport via ABC system (periplasm), encoded by ECSF_3379 and ECSF_3377 and ECSF_3376 and ECSF_3375 and ECSF_3374.
- H2O [cytosol] + ATP [cytosol] + L-Alanine [periplasm] → Phosphate [cytosol] + ADP [cytosol] + H+ [cytosol] + L-Alanine [cytosol]. L-alanine transport via ABC system (periplasm), encoded by ECSF_3271 and ECSF_3272 and ECSF_3274 and ECSF_3279 and ECSF_3273.
- H+ [periplasm] + L-Alanine [periplasm] ⇌ H+ [cytosol] + L-Alanine [cytosol]. ALAt2rpp, no gene assigned.
- H+ [periplasm] + L-Alanine [periplasm] → H+ [cytosol] + L-Alanine [cytosol]. L-alanine transport in via proton symport (periplasm), encoded by ECSF_4102.
- Sodium [periplasm] + L-Alanine [periplasm] → L-Alanine [cytosol] + Sodium [cytosol]. L-alanine transport in via sodium symport (periplasm), encoded by ECSF_0007.
- Allantoin [periplasm] + H+ [periplasm] ⇌ Allantoin [cytosol] + H+ [cytosol]. Allantoin transport in via proton symport (periplasm), encoded by ECSF_0473.
- D-Allose [periplasm] + ATP [cytosol] + H2O [cytosol] → D-Allose [cytosol] + Phosphate [cytosol] + ADP [cytosol] + H+ [cytosol]. D-allose transport via ABC system (periplasm), encoded by ECSF_3968 and ECSF_3969 and ECSF_3967.
- H2O [cytosol] + Aerobactin [periplasm] + ATP [cytosol] → Phosphate [cytosol] + Aerobactin [cytosol] + ADP [cytosol] + H+ [cytosol]. Aerobactin transport via ABC system (periplasm), encoded by ECSF_0170 and ECSF_0168 and ECSF_0169.
- Arbutin [periplasm] + Phosphoenolpyruvate [cytosol] → Pyruvate [cytosol] + Arbutin 6-phosphate [cytosol]. Arbutin transport via PEP:Pyr PTS (periplasm), encoded by ECSF_3570 and ECSF_2279 and ECSF_2280.
- Phosphoenolpyruvate [cytosol] + L-Ascorbate [periplasm] → L-ascorbate-6-phosphate [cytosol] + Pyruvate [cytosol]. L-ascorbate transport via PEP:Pyr PTS (periplasm), encoded by ECSF_2279 and ECSF_2280 and ECSF_4081 and ECSF_4080 and ECSF_4079.
- ATP [cytosol] + H2O [cytosol] + L-Asparagine [periplasm] → L-Asparagine [cytosol] + Phosphate [cytosol] + H+ [cytosol] + ADP [cytosol]. L-asparagine transport via ABC system (periplasm), no gene assigned.
- L-Asparagine [periplasm] + H+ [periplasm] ⇌ L-Asparagine [cytosol] + H+ [cytosol]. L-asparagine reversible transport via proton symport (periplasm), encoded by ECSF_1376.
- H2O [cytosol] + ATP [cytosol] + L-Aspartate [periplasm] → L-Aspartate [cytosol] + Phosphate [cytosol] + H+ [cytosol] + ADP [cytosol]. L-aspartate transport via ABC system (periplasm) (EC 3.6.3.21), encoded by ECSF_0593 and ECSF_0592 and ECSF_0591 and ECSF_0590.
- L-Aspartate [periplasm] + H+ [periplasm] ⇌ L-Aspartate [cytosol] + H+ [cytosol]. ASPt2rpp, no gene assigned.
- 2 H+ [periplasm] + L-Aspartate [periplasm] → L-Aspartate [cytosol] + 2 H+ [cytosol]. Aspartate transport via proton symport (2 H) (periplasm), encoded by ECSF_3356.
- L-Aspartate [periplasm] + 3 H+ [periplasm] → L-Aspartate [cytosol] + 3 H+ [cytosol]. L-asparate transport via proton symport (3 H) (periplasm), encoded by ECSF_4026 or ECSF_4002.
- L-Aspartate [periplasm] + H+ [periplasm] → L-Aspartate [cytosol] + H+ [cytosol]. L-aspartate transport in via proton symport (periplasm), encoded by ECSF_3950.
- H+ [periplasm] + beta-Alanine [periplasm] → beta-Alanine [cytosol] + H+ [cytosol]. Beta-alanine transport in via proton symport (periplasm), encoded by ECSF_4102.
- Biotin [periplasm] + H+ [periplasm] → Biotin [cytosol] + H+ [cytosol]. Biotin transport via proton symport (periplasm), no gene assigned.
- butanesulfonate [periplasm] + ATP [cytosol] + H2O [cytosol] → ADP [cytosol] + butanesulfonate [cytosol] + Phosphate [cytosol] + H+ [cytosol]. Butanesulfonate transport via ABC system (periplasm), encoded by (ECSF_0857 and ECSF_0854 and ECSF_0855) or (ECSF_0329 and ECSF_0330 and ECSF_0331).
- H+ [periplasm] + Butyrate (n-C4:0) [periplasm] ⇌ Butyrate (n-C4:0) [cytosol] + H+ [cytosol]. Butyrate transport via proton symport, reversible (periplasm), encoded by ECSF_2105.
- H2O [cytosol] + Cobinamide [periplasm] + ATP [cytosol] → ADP [cytosol] + Phosphate [cytosol] + Cobinamide [cytosol] + H+ [cytosol]. Cobinamide transport via ABC system (uptake, periplasm) (EC 3.6.3.33), encoded by ECSF_1572 and ECSF_1570 and ECSF_0175.
- H2O [cytosol] + ATP [cytosol] + Cob(I)alamin [periplasm] → Phosphate [cytosol] + ADP [cytosol] + H+ [cytosol] + Cob(I)alamin [cytosol]. Cob(1)alamin transport via ABC system (periplasm) (EC 3.6.3.33), encoded by ECSF_1572 and ECSF_1570 and ECSF_0175.
- H2O [cytosol] + ATP [cytosol] + Cys-Gly [periplasm] → ADP [cytosol] + Cys-Gly [cytosol] + Phosphate [cytosol] + H+ [cytosol]. L-Cysteinylglycine (Cys-Gly) transport via ABC system (periplasm), encoded by ECSF_3379 and ECSF_3377 and ECSF_3376 and ECSF_3375 and ECSF_3374.
- H2O [cytosol] + ATP [cytosol] + Choline [periplasm] → Choline [cytosol] + Phosphate [cytosol] + ADP [cytosol] + H+ [cytosol]. Choline transport via ABC system (periplasm), encoded by ECSF_2010 and ECSF_2011 and ECSF_2012 and ECSF_2013.
- H+ [periplasm] + Choline [periplasm] → H+ [cytosol] + Choline [cytosol]. Choline transport via proton symport (periplasm), encoded by ECSF_0292.
- N,N'-diacetylchitobiose [periplasm] + Phosphoenolpyruvate [cytosol] → diacetylchitobiose-6-phosphate [cytosol] + Pyruvate [cytosol]. Chitobiose transport via PEP:Pyr PTS (periplasm), encoded by ECSF_2280.
- CO2 [periplasm] ⇌ CO2 [cytosol]. CO2 transporter via diffusion (periplasm), spontaneous (no gene).
- H+ [periplasm] + Deoxyuridine [periplasm] → Deoxyuridine [cytosol] + H+ [cytosol]. Deoxyuridine transport in via proton symport (periplasm), encoded by ECSF_2766 or ECSF_2262.
- coprogen [periplasm] + ATP [cytosol] + H2O [cytosol] → coprogen [cytosol] + Phosphate [cytosol] + ADP [cytosol] + H+ [cytosol]. Coprogen transport via ABC system (periplasm), encoded by ECSF_0170 and ECSF_0168 and ECSF_0169.
- H2O [cytosol] + ATP [cytosol] + L-Carnitine [periplasm] → Phosphate [cytosol] + ADP [cytosol] + H+ [cytosol] + L-Carnitine [cytosol]. L-carnitine transport via ABC system (periplasm), encoded by ECSF_2474 and ECSF_2475 and ECSF_2476.
- L-Carnitine [periplasm] + H+ [periplasm] ⇌ L-Carnitine [cytosol] + H+ [cytosol]. L-carnitine outward transport (H+ antiport), encoded by ECSF_3991.
- L-Carnitine [periplasm] + gamma-butyrobetaine [cytosol] → L-Carnitine [cytosol] + gamma-butyrobetaine [periplasm]. Carnitine/butyrobetaine antiporter (periplasm), encoded by ECSF_0045.
- Cytosine [periplasm] + H+ [periplasm] → Cytosine [cytosol] + H+ [cytosol]. Cytosine transport in via proton symport (periplasm), encoded by ECSF_0311.
- H2O [cytosol] + ATP [cytosol] + crotonobetaine [periplasm] → crotonobetaine [cytosol] + Phosphate [cytosol] + ADP [cytosol] + H+ [cytosol]. Crotonobetaine transport via ABC system (periplasm), encoded by ECSF_2474 and ECSF_2475 and ECSF_2476.
- H+ [periplasm] + crotonobetaine [periplasm] ⇌ crotonobetaine [cytosol] + H+ [cytosol]. Cronobetaine outward transport (H+ antiport), encoded by ECSF_3991.
- ATP [cytosol] + H2O [cytosol] + D-Cysteine [periplasm] → Phosphate [cytosol] + ADP [cytosol] + D-Cysteine [cytosol] + H+ [cytosol]. D-cysteine uptake via ABC system (periplasm), no gene assigned.
- Cytidine [periplasm] + H+ [periplasm] → Cytidine [cytosol] + H+ [cytosol]. Cytidine transport in via proton symport (periplasm), encoded by ECSF_2262 or ECSF_2766.
- Cytidine [periplasm] + H+ [periplasm] ⇌ Cytidine [cytosol] + H+ [cytosol]. CYTDt2rpp, encoded by ECSF_2269.
- H+ [periplasm] + D-Lactate [periplasm] ⇌ H+ [cytosol] + D-Lactate [cytosol]. D-LACt2pp, encoded by ECSF_2798.
- Deoxyadenosine [periplasm] + H+ [periplasm] → H+ [cytosol] + Deoxyadenosine [cytosol]. Deoxyadenosine transport in via proton symport (periplasm), encoded by ECSF_2766 or ECSF_2262.
- D-Alanine [periplasm] + H+ [periplasm] → D-Alanine [cytosol] + H+ [cytosol]. D-alanine transport in via proton symport (periplasm), encoded by ECSF_4102.
- meso-2,6-Diaminoheptanedioate [periplasm] + H2O [cytosol] + ATP [cytosol] → Phosphate [cytosol] + ADP [cytosol] + meso-2,6-Diaminoheptanedioate [cytosol] + H+ [cytosol]. M-diaminopimelic acid ABC transport (periplasm), no gene assigned.
- H+ [periplasm] + Deoxycytidine [periplasm] → Deoxycytidine [cytosol] + H+ [cytosol]. Deoxycytidine transport in via proton symport (periplasm), encoded by ECSF_2262 or ECSF_2766.
- H+ [periplasm] + 2-Dehydro-3-deoxy-D-gluconate [periplasm] ⇌ H+ [cytosol] + 2-Dehydro-3-deoxy-D-gluconate [cytosol]. 2-dehydro-3-deoxy-D-gluconate transport via proton symport, reversible (periplasm), encoded by ECSF_3770.
- H+ [periplasm] + Deoxyguanosine [periplasm] → Deoxyguanosine [cytosol] + H+ [cytosol]. Deoxyguanosine transport in via proton symport (periplasm), encoded by ECSF_2766.
- Dihydroxyacetone [periplasm] ⇌ Dihydroxyacetone [cytosol]. Dihydroxyacetone transport via facilitated diffusion (periplasm), no gene assigned.
- H+ [periplasm] + Deoxyinosine [periplasm] → Deoxyinosine [cytosol] + H+ [cytosol]. Deoxyinosine transport in via proton symport (periplasm), encoded by ECSF_2766.
- Dimethyl sulfoxide [periplasm] ⇌ Dimethyl sulfoxide [cytosol]. Dimethyl sulfoxide transport via diffusion (periplasm), spontaneous (no gene).
- D-Serine [periplasm] + H+ [periplasm] → D-Serine [cytosol] + H+ [cytosol]. D-serine transport in via proton symport (periplasm), encoded by ECSF_4102.
- H+ [periplasm] + Ethanolamine [periplasm] → Ethanolamine [cytosol] + H+ [cytosol]. Ethanolamine transport in via proton symport, no gene assigned.
- ATP [cytosol] + H2O [cytosol] + ethanesulfonate [periplasm] → Phosphate [cytosol] + H+ [cytosol] + ethanesulfonate [cytosol] + ADP [cytosol]. Ethanesulfonate transport via ABC system (periplasm), encoded by ECSF_0857 and ECSF_0854 and ECSF_0855.
- Ethanol [periplasm] ⇌ Ethanol [cytosol]. Ethanol reversible transport via diffusion (periplasm), spontaneous (no gene).
- 2 Phosphate [cytosol] + D-Fructose 6-phosphate [periplasm] → D-Fructose 6-phosphate [cytosol] + 2 Phosphate [periplasm]. Fructose-6-phosphate transport via phosphate antiport (periplasm), encoded by ECSF_3513.
- Formaldehyde [periplasm] ⇌ Formaldehyde [cytosol]. Formaldehyde transport via diffusion (periplasm), spontaneous (no gene).
- Enterochelin [cytosol] + H+ [periplasm] → H+ [cytosol] + Enterochelin [periplasm]. Enterochelin transport (secretion), encoded by ECSF_0532.
- H+ [periplasm] + D-Fructuronate [periplasm] ⇌ D-Fructuronate [cytosol] + H+ [cytosol]. D-fructuronate transport via proton symport, reversible (periplasm), encoded by ECSF_4262.
- D-Fructose [periplasm] + Phosphoenolpyruvate [cytosol] → Pyruvate [cytosol] + D-Fructose 6-phosphate [cytosol]. Fructose transport via PEP:Pyr PTS (f6p generating) (periplasm), encoded by ECSF_1673 and ECSF_1674 and ECSF_1675 and ECSF_2279 and ECSF_2280.
- D-Fructose [periplasm] + Phosphoenolpyruvate [cytosol] → Pyruvate [cytosol] + D-Fructose 1-phosphate [cytosol]. D-fructose transport via PEP:Pyr PTS (periplasm), encoded by ECSF_2048 and ECSF_2050 and ECSF_2279 and ECSF_2280.
- H+ [periplasm] + L-Fucose [periplasm] ⇌ L-Fucose [cytosol] + H+ [cytosol]. L-fucose transport via proton symport (periplasm), encoded by ECSF_2592.
- Fumarate [periplasm] + 2 H+ [periplasm] → Fumarate [cytosol] + 2 H+ [cytosol]. Fumarate transport via proton symport (2 H) (periplasm), encoded by ECSF_3356.
- 3 H+ [periplasm] + Fumarate [periplasm] → 3 H+ [cytosol] + Fumarate [cytosol]. Fumarate transport via proton symport (3 H) (periplasm), encoded by ECSF_4026 or ECSF_4002 or ECSF_0561.
- H2O [cytosol] + ATP [cytosol] + sn-Glycero-3-phosphocholine [periplasm] → sn-Glycero-3-phosphocholine [cytosol] + Phosphate [cytosol] + ADP [cytosol] + H+ [cytosol]. Sn-glycerol-3-phosphocholine transport via ABC system (periplasm), encoded by ECSF_3269 and ECSF_3270 and ECSF_3267 and ECSF_3268.
- sn-Glycero-3-phosphoethanolamine [periplasm] + H2O [cytosol] + ATP [cytosol] → Phosphate [cytosol] + sn-Glycero-3-phosphoethanolamine [cytosol] + H+ [cytosol] + ADP [cytosol]. Sn-glycerol-3-phosphoethanolamine transport via ABC system (periplasm), encoded by ECSF_3269 and ECSF_3270 and ECSF_3267 and ECSF_3268.
- Glycerophosphoglycerol [periplasm] + ATP [cytosol] + H2O [cytosol] → Phosphate [cytosol] + H+ [cytosol] + ADP [cytosol] + Glycerophosphoglycerol [cytosol]. Sn-glycerol-3-phosphoglycerol transport via ABC system (periplasm), encoded by ECSF_3269 and ECSF_3270 and ECSF_3267 and ECSF_3268.
- H2O [cytosol] + sn-Glycero-3-phospho-1-inositol [periplasm] + ATP [cytosol] → sn-Glycero-3-phospho-1-inositol [cytosol] + Phosphate [cytosol] + H+ [cytosol] + ADP [cytosol]. Sn-glycerol-3-phosphoethanolamine transport via ABC system (periplasm), encoded by ECSF_3269 and ECSF_3270 and ECSF_3267 and ECSF_3268.
- Glycerophosphoserine [periplasm] + ATP [cytosol] + H2O [cytosol] → Glycerophosphoserine [cytosol] + Phosphate [cytosol] + ADP [cytosol] + H+ [cytosol]. Sn-glycerol-3-phosphoserine transport via ABC system (periplasm), encoded by ECSF_3269 and ECSF_3270 and ECSF_3267 and ECSF_3268.
- 2 Phosphate [cytosol] + D-Glucose 6-phosphate [periplasm] → D-Glucose 6-phosphate [cytosol] + 2 Phosphate [periplasm]. Glucose-6-phosphate transport via phosphate antiport (periplasm), encoded by ECSF_3513.
- L-Galactonate [periplasm] + H+ [periplasm] → L-Galactonate [cytosol] + H+ [cytosol]. L-galactonate transport via proton symport (periplasm), encoded by ECSF_4290.
- H+ [periplasm] + D-Galactonate [periplasm] → D-Galactonate [cytosol] + H+ [cytosol]. D-galactonate transport via proton symport (periplasm), encoded by ECSF_3535.
- H+ [periplasm] + D-Galactarate [periplasm] ⇌ H+ [cytosol] + D-Galactarate [cytosol]. D-galactarte transport via proton symport, reversible (periplasm), encoded by ECSF_2580 or ECSF_2963.
- Phosphoenolpyruvate [cytosol] + Galactitol [periplasm] → Pyruvate [cytosol] + Galactitol 1-phosphate [cytosol]. Galactitol transport via PEP:Pyr PTS (periplasm), encoded by ECSF_1976 and ECSF_1975 and ECSF_1974 and ECSF_2279 and ECSF_2280.
- D-Galacturonate [periplasm] + H+ [periplasm] ⇌ D-Galacturonate [cytosol] + H+ [cytosol]. D-galacturonate transport via proton symport, reversible (periplasm), encoded by ECSF_2936.
- H2O [cytosol] + ATP [cytosol] + D-Galactose [periplasm] → Phosphate [cytosol] + ADP [cytosol] + H+ [cytosol] + D-Galactose [cytosol]. D-galactose transport via ABC system (periplasm) (EC 3.6.3.17), encoded by (ECSF_2031 and ECSF_2032 and ECSF_2030) or (ECSF_4120 and ECSF_4117 and ECSF_4118 and ECSF_4119).
- H+ [periplasm] + D-Galactose [periplasm] → D-Galactose [cytosol] + H+ [cytosol]. D-galactose transport in via proton symport (periplasm), encoded by ECSF_2742.
- 2 Phosphate [cytosol] + D-Glucosamine 6-phosphate [periplasm] → 2 Phosphate [periplasm] + D-Glucosamine 6-phosphate [cytosol]. D-Glucosamine 6-phosphate transport via phosphate antiport (periplasm), encoded by ECSF_3513.
- Phosphoenolpyruvate [cytosol] + D-Glucosamine [periplasm] → D-Glucosamine 6-phosphate [cytosol] + Pyruvate [cytosol]. D-glucosamine transport via PEP:Pyr PTS (periplasm), encoded by ECSF_1673 and ECSF_1674 and ECSF_1675 and ECSF_2279 and ECSF_2280.
- H+ [periplasm] + D-Gluconate [periplasm] ⇌ D-Gluconate [cytosol] + H+ [cytosol]. D-gluconate transport via proton symport, reversible (periplasm), encoded by ECSF_4262 or ECSF_3258 or ECSF_3237 or ECSF_4153.
- H+ [periplasm] + D-Glucarate [periplasm] ⇌ D-Glucarate [cytosol] + H+ [cytosol]. D-glucarate transport via proton symport, reversible (periplasm), encoded by ECSF_2963 or ECSF_2580.
- D-Glucuronate [periplasm] + H+ [periplasm] ⇌ D-Glucuronate [cytosol] + H+ [cytosol]. D-glucuronate transport via proton symport, reversible (periplasm), encoded by ECSF_3770 or ECSF_2936.
- H2O [cytosol] + ATP [cytosol] + D-Glucose [periplasm] → Phosphate [cytosol] + H+ [cytosol] + ADP [cytosol] + D-Glucose [cytosol]. D-glucose transport via ABC system (periplasm) (EC 3.6.3.17), encoded by ECSF_2031 and ECSF_2032 and ECSF_2030.
- Phosphoenolpyruvate [cytosol] + D-Glucose [periplasm] → Pyruvate [cytosol] + D-Glucose 6-phosphate [cytosol]. D-glucose transport via PEP:Pyr PTS (periplasm), encoded by (ECSF_2281 and ECSF_1482 and ECSF_2279 and ECSF_2280) or (ECSF_2281 and ECSF_1000 and ECSF_2279 and ECSF_2280) or (ECSF_1673 and ECSF_1674 and ECSF_1675 and ECSF_2279 and ECSF_2280).
- H+ [periplasm] + D-Glucose [periplasm] → H+ [cytosol] + D-Glucose [cytosol]. D-glucose transport in via proton symport (periplasm), encoded by ECSF_2742.
- L-Glutamine [periplasm] + H2O [cytosol] + ATP [cytosol] → Phosphate [cytosol] + ADP [cytosol] + L-Glutamine [cytosol] + H+ [cytosol]. L-glutamine transport via ABC system (periplasm) (EC 3.6.3.21), encoded by ECSF_0737 and ECSF_0736 and ECSF_0735.
- ATP [cytosol] + H2O [cytosol] + L-Glutamate [periplasm] → Phosphate [cytosol] + L-Glutamate [cytosol] + ADP [cytosol] + H+ [cytosol]. L-glutamate transport via ABC system (periplasm) (EC 3.6.3.21), encoded by ECSF_0593 and ECSF_0592 and ECSF_0591 and ECSF_0590.
- L-Glutamate [periplasm] + 4-Aminobutanoate [cytosol] ⇌ L-Glutamate [cytosol] + 4-Aminobutanoate [periplasm]. 4-aminobutyrate/glutamate antiport (periplasm), encoded by ECSF_1401.
- H+ [periplasm] + 4-Aminobutanoate [periplasm] → 4-Aminobutanoate [cytosol] + H+ [cytosol]. 4-aminobutyrate transport in via proton symport (periplasm), encoded by ECSF_2460.
- H+ [periplasm] + L-Glutamate [periplasm] ⇌ L-Glutamate [cytosol] + H+ [cytosol]. L-glutamate transport via proton symport, reversible (periplasm), encoded by ECSF_3950.
- Sodium [periplasm] + L-Glutamate [periplasm] → L-Glutamate [cytosol] + Sodium [cytosol]. Na+/glutamate symport (periplasm), encoded by ECSF_3489.
- D-Glyceraldehyde [periplasm] ⇌ D-Glyceraldehyde [cytosol]. Glyceraldehyde facilitated diffusion (periplasm), encoded by ECSF_3787.
- ATP [cytosol] + H2O [cytosol] + Glycine betaine [periplasm] → Glycine betaine [cytosol] + Phosphate [cytosol] + H+ [cytosol] + ADP [cytosol]. Glycine betaine transport via ABC system (periplasm), encoded by ECSF_2010 and ECSF_2011 and ECSF_2012 and ECSF_2013.
- H+ [periplasm] + Glycine betaine [periplasm] → Glycine betaine [cytosol] + H+ [cytosol]. Glycine betaine transport via proton symport (periplasm), encoded by ECSF_3991.
- Glycerol 2-phosphate [periplasm] + ATP [cytosol] + H2O [cytosol] → Glycerol 2-phosphate [cytosol] + H+ [cytosol] + Phosphate [cytosol] + ADP [cytosol]. Sn-Glycerol 2-phosphate transport via ABC system (periplasm), encoded by ECSF_3269 and ECSF_3270 and ECSF_3267 and ECSF_3268.
- H2O [cytosol] + ATP [cytosol] + Glycerol 3-phosphate [periplasm] → Phosphate [cytosol] + Glycerol 3-phosphate [cytosol] + ADP [cytosol] + H+ [cytosol]. Sn-Glycerol 3-phosphate transport via ABC system (periplasm) (EC 3.6.3.20), encoded by ECSF_3269 and ECSF_3270 and ECSF_3267 and ECSF_3268.
- Glycerol 3-phosphate [periplasm] + Phosphate [cytosol] → Glycerol 3-phosphate [cytosol] + Phosphate [periplasm]. Glycerol-3-phosphate : phosphate antiporter (periplasm), encoded by ECSF_2120.
- (R)-Glycerate [periplasm] + H+ [periplasm] ⇌ (R)-Glycerate [cytosol] + H+ [cytosol]. D-glycerate transport via proton symport, reversible (periplasm), encoded by ECSF_2580 or ECSF_2963.
- Glycolate [periplasm] + H+ [periplasm] ⇌ Glycolate [cytosol] + H+ [cytosol]. Glycolate transport via proton symport, reversible (periplasm), encoded by ECSF_2798.
- Glycolate [periplasm] + Sodium [periplasm] → Sodium [cytosol] + Glycolate [cytosol]. Glycolate transport via sodium symport (periplasm), encoded by ECSF_3940.
- Glycerol [cytosol] ⇌ Glycerol [periplasm]. Glycerol transport via channel (periplasm), encoded by ECSF_3787 (can also be spontaneous).
- H+ [periplasm] + Glycine [periplasm] → Glycine [cytosol] + H+ [cytosol]. Glycine transport in via proton symport (periplasm), encoded by ECSF_4102.
- Glycine [periplasm] + H+ [periplasm] ⇌ Glycine [cytosol] + H+ [cytosol]. GLYt2rpp, no gene assigned.
- Glycine [periplasm] + Sodium [periplasm] → Sodium [cytosol] + Glycine [cytosol]. Glycine transport in via sodium symport (periplasm), encoded by ECSF_0007.
- Guanosine [periplasm] + H+ [periplasm] → Guanosine [cytosol] + H+ [cytosol]. Guanosine transport in via proton symport (periplasm), encoded by ECSF_2766.
- H+ [periplasm] + Guanine [periplasm] → Guanine [cytosol] + H+ [cytosol]. Guanine transport in via proton symport (periplasm), encoded by ECSF_3490.
- Guanine [periplasm] ⇌ Guanine [cytosol]. Guanine transport via diffusion (periplasm), no gene assigned.
- H2O [periplasm] ⇌ H2O [cytosol]. H2O transport via diffusion (periplasm), encoded by ECSF_0800 (can also be spontaneous).
- Hydrogen sulfide [cytosol] → Hydrogen sulfide [periplasm]. H2s transport (periplasm), spontaneous (no gene).
- H2 [periplasm] ⇌ H2 [cytosol]. Hydrogen transport diffusion (periplasm), spontaneous (no gene).
- H+ [periplasm] + 3-hydroxycinnamic acid [periplasm] ⇌ H+ [cytosol] + 3-hydroxycinnamic acid [cytosol]. 3-hydroxycinnamic acid transport via proton symport, reversible (periplasm), encoded by ECSF_0324.
- Hexanoate (n-C6:0) [periplasm] + H+ [periplasm] ⇌ H+ [cytosol] + Hexanoate (n-C6:0) [cytosol]. Hexanoate transport via proton symport, reversible (periplasm), encoded by ECSF_2105.
- H2O [cytosol] + ATP [cytosol] + L-Histidine [periplasm] → Phosphate [cytosol] + L-Histidine [cytosol] + ADP [cytosol] + H+ [cytosol]. L-histidine transport via ABC system (periplasm) (EC 3.6.3.21), encoded by ECSF_2185 and ECSF_2183 and ECSF_2182 and ECSF_2184.
- H+ [periplasm] + L-Histidine [periplasm] ⇌ H+ [cytosol] + L-Histidine [cytosol]. L-histidine reversible transport via proton symport (periplasm), encoded by ECSF_0120.
- L-Homoserine [cytosol] + H+ [periplasm] → H+ [cytosol] + L-Homoserine [periplasm]. L-homoserineserine efflux via proton symport, encoded by ECSF_0739 or ECSF_3664.
- 3-(3-hydroxy-phenyl)propionate [periplasm] + H+ [periplasm] ⇌ 3-(3-hydroxy-phenyl)propionate [cytosol] + H+ [cytosol]. 3-(3-hydroxyphenyl)propionate transport via proton symport, reversible (periplasm), encoded by ECSF_0324.
- Hypoxanthine [periplasm] ⇌ Hypoxanthine [cytosol]. Hypoxanthine transport (periplasm), no gene assigned.
- L-Idonate [periplasm] + H+ [periplasm] ⇌ H+ [cytosol] + L-Idonate [cytosol]. L-idonate transport via proton symport, reversible (periplasm) (EC 3.6.3), encoded by ECSF_4153.
- L-Isoleucine [periplasm] + ATP [cytosol] + H2O [cytosol] → ADP [cytosol] + Phosphate [cytosol] + H+ [cytosol] + L-Isoleucine [cytosol]. L-isoleucine transport via ABC system (periplasm), encoded by ECSF_3271 and ECSF_3272 and ECSF_3274 and ECSF_3279 and ECSF_3273.
- L-Isoleucine [periplasm] + H+ [periplasm] ⇌ L-Isoleucine [cytosol] + H+ [cytosol]. L-isoleucine reversible transport via proton symport (periplasm), encoded by ECSF_0361.
- Indole [periplasm] + H+ [periplasm] ⇌ H+ [cytosol] + Indole [cytosol]. Indole transport via proton symport, reversible (periplasm), encoded by ECSF_2995.
- myo-Inositol [periplasm] + Sodium [periplasm] → myo-Inositol [cytosol] + Sodium [cytosol]. Na+/myo-inositol symporter (periplasm), encoded by ECSF_3526.
- H+ [periplasm] + Inosine [periplasm] → H+ [cytosol] + Inosine [cytosol]. Inosine transport in via proton symport (periplasm), encoded by ECSF_2766.